A KEGG organism pathway
Organism: Pukyongiella litopenaei (Prokaryotes > Bacteria > Alphaproteobacteria > Pukyongiella) (part 7 of 8)
The steps and any description are KEGG's general ones. This genome's genes are matched to them by orthology.

## Further reactions
- 2-Oxobutanoate <=> 2-(alpha-Hydroxypropyl)thiamine diphosphate. 2-Oxobutanoate + Thiamin diphosphate <=> 2-(alpha-Hydroxypropyl)thiamine diphosphate + CO2 (R10996, EC 1.2.4.4). Catalysed by 2-oxoisovalerate dehydrogenase E1 component: C6Y53_06765.
- 2-(alpha-Hydroxypropyl)thiamine diphosphate <=> Enzyme N6-(S-propyldihydrolipoyl)lysine. 2-(alpha-Hydroxypropyl)thiamine diphosphate + Enzyme N6-(lipoyl)lysine <=> Enzyme N6-(S-propyldihydrolipoyl)lysine + Thiamin diphosphate (R10997, EC 1.2.4.4). Catalysed by 2-oxoisovalerate dehydrogenase E1 component: C6Y53_06765.
- (S)-3-Methyl-2-oxopentanoic acid <=> L-Isoleucine. L-Isoleucine + NAD+ + H2O <=> (S)-3-Methyl-2-oxopentanoic acid + Ammonia + NADH + H+ (R02196, EC 1.4.1.9). Catalysed by leucine dehydrogenase: C6Y53_04145.
- (S)-3-Methyl-2-oxopentanoic acid <=> [Dihydrolipoyllysine-residue (2-methylpropanoyl)transferase] S-(2-methylbutanoyl)dihydrolipoyllysine. (S)-3-Methyl-2-oxopentanoic acid + Enzyme N6-(lipoyl)lysine <=> [Dihydrolipoyllysine-residue (2-methylpropanoyl)transferase] S-(2-methylbutanoyl)dihydrolipoyllysine + CO2 (R04225, EC 1.2.4.4). Catalysed by 2-oxoisovalerate dehydrogenase E1 component: C6Y53_06765.
- alpha-D-Glucose <=> D-Fructose (R00878, EC 5.3.1.5). Catalysed by xylose isomerase: xylA (C6Y53_15475).
- D-Fructose <=> D-Fructose 6-phosphate. ATP + D-Fructose <=> ADP + D-Fructose 6-phosphate (R00760, EC 2.7.1.4). Catalysed by fructokinase: C6Y53_06850.
- D-Fructose 1-phosphate <=> Glycerone phosphate. D-Fructose 1-phosphate <=> Glycerone phosphate + D-Glyceraldehyde (R02568, EC 4.1.2.13). Catalysed by fructose-bisphosphate aldolase, class I: C6Y53_01820.
- D-Mannose <=> D-Mannose 6-phosphate. Protein N(pi)-phospho-L-histidine + D-Mannose <=> Protein histidine + D-Mannose 6-phosphate (R02630, EC 2.7.1.191). Catalysed by mannose PTS system EIIA component: C6Y53_12445.
- beta-D-Glucose <=> beta-D-Glucose 6-phosphate. ATP + beta-D-Glucose <=> ADP + beta-D-Glucose 6-phosphate (R01600, EC 2.7.1.2). Catalysed by glucokinase: C6Y53_15510.
- CTP <=> CMP. CTP + H2O <=> CMP + Diphosphate (R00515, EC 3.6.1.9, 3.6.1.-). Catalysed by nucleoside triphosphate diphosphatase: mazG; nucleoside triphosphate pyrophosphatase: C6Y53_09105, maf (C6Y53_14475).
- CMP <=> Cytidine. CMP + H2O <=> Cytidine + Orthophosphate (R00511, EC 3.1.3.5). Catalysed by 5'/3'-nucleotidase: surE; 5'-nucleotidase / UDP-sugar diphosphatase: C6Y53_17695.
- Cytidine <=> Uridine. Cytidine + H2O <=> Uridine + Ammonia (R01878, EC 3.5.4.5). Catalysed by cytidine deaminase: C6Y53_14325.
- Uracil <=> Cytosine. Cytosine + H2O <=> Uracil + Ammonia (R00974, EC 3.5.4.1). Catalysed by cytosine/creatinine deaminase: C6Y53_00160.
- Uracil <=> Pseudouridine 5'-phosphate. Uracil + D-Ribose 5-phosphate <=> Pseudouridine 5'-phosphate + H2O (R01055, EC 4.2.1.70). Catalysed by pseudouridylate synthase: C6Y53_01250.
- CDP <=> CMP. ATP + CMP <=> ADP + CDP (R00512, EC 2.7.4.25). Catalysed by CMP/dCMP kinase: C6Y53_10870.
- dCTP <=> dUTP. dCTP + H2O <=> dUTP + Ammonia (R02325, EC 3.5.4.13). Catalysed by dCTP deaminase: C6Y53_18825.
- dUDP <=> dUMP. ATP + dUMP <=> ADP + dUDP (R02098, EC 2.7.4.9). Catalysed by dTMP kinase: tmk.
- (S)-5-Amino-3-oxohexanoic acid <=> L-3-Aminobutyryl-CoA. (S)-5-Amino-3-oxohexanoic acid + Acetyl-CoA <=> L-3-Aminobutyryl-CoA + Acetoacetate (R10564, EC 2.3.1.247). Catalysed by 3-keto-5-aminohexanoate cleavage enzyme: C6Y53_00460, C6Y53_07000.
- D-Lysine <=> 6-Amino-2-oxohexanoate. D-Lysine + 2-Oxo acid <=> 6-Amino-2-oxohexanoate + D-Amino acid (R02851, EC 2.6.1.21). Catalysed by D-alanine transaminase: C6Y53_06925.
- L-Serine <=> Dehydroalanine. L-Serine <=> Dehydroalanine + H2O (R00590, EC 4.3.1.17). Catalysed by L-serine dehydratase: C6Y53_04110.
- L-Serine <=> 5,10-Methylenetetrahydromethanopterin. L-Serine + 5,6,7,8-Tetrahydromethanopterin <=> 5,10-Methylenetetrahydromethanopterin + Glycine + H2O (R09099, EC 2.1.2.1). Catalysed by glycine hydroxymethyltransferase: C6Y53_12375, C6Y53_14300.
- N-Acetyl-D-glucosamine <=> N-Acetyl-alpha-D-glucosamine 1-phosphate. N-Acetyl-D-glucosamine + ATP <=> N-Acetyl-alpha-D-glucosamine 1-phosphate + ADP (R08968, EC 2.7.1.162, 2.7.1.-). Catalysed by N-acetylmuramate 1-kinase: C6Y53_14420.
- Chitobiose <=> N-Acetyl-D-glucosamine. Chitobiose + H2O <=> 2 N-Acetyl-D-glucosamine (R00022, EC 3.2.1.52). Catalysed by beta-N-acetylhexosaminidase: C6Y53_16340.
- Uroporphyrinogen I <=> Coproporphyrinogen I. Uroporphyrinogen I <=> Coproporphyrinogen I + 4 CO2 (R04972, EC 4.1.1.37). Catalysed by uroporphyrinogen decarboxylase: C6Y53_09950.
- Heme <=> Heme O. Heme + H2O + trans,trans-Farnesyl diphosphate <=> Heme O + Diphosphate (R07411, EC 2.5.1.141). Catalysed by heme o synthase: C6Y53_03030.
- Heme O <=> Heme A. Heme O + H2O + 2 Acceptor <=> Heme A + 2 Reduced acceptor (R07412, EC 1.17.99.9). Catalysed by heme a synthase: C6Y53_01230.
- Hydroxyproline <=> L-1-Pyrroline-3-hydroxy-5-carboxylate. Hydroxyproline + NAD+ <=> L-1-Pyrroline-3-hydroxy-5-carboxylate + NADH + H+ (R03291, EC 1.5.1.2). Catalysed by pyrroline-5-carboxylate reductase: C6Y53_02640.
- Hydroxyproline <=> L-1-Pyrroline-3-hydroxy-5-carboxylate. Hydroxyproline + NADP+ <=> L-1-Pyrroline-3-hydroxy-5-carboxylate + NADPH + H+ (R03293, EC 1.5.1.2). Catalysed by pyrroline-5-carboxylate reductase: C6Y53_02640.
- alpha-D-Ribose 1-phosphate <=> D-Ribose 5-phosphate (R01057, EC 5.4.2.2, 5.4.2.7). Catalysed by phosphopentomutase: C6Y53_14335; phosphomannomutase / phosphoglucomutase: C6Y53_14165.
- UMP <=> UTP. UTP + H2O <=> UMP + Diphosphate (R00662, EC 3.6.1.9, 3.6.1.-). Catalysed by nucleoside triphosphate diphosphatase: mazG; nucleoside triphosphate pyrophosphatase: C6Y53_09105, maf.
- UMP <=> Uridine. UMP + H2O <=> Uridine + Orthophosphate (R00963, EC 3.1.3.5). Catalysed by 5'/3'-nucleotidase: surE; 5'-nucleotidase / UDP-sugar diphosphatase: C6Y53_17695.
- UMP <=> Uracil. UMP + Diphosphate <=> Uracil + 5-Phospho-alpha-D-ribose 1-diphosphate (R00966, EC 2.4.2.9). Catalysed by uracil phosphoribosyltransferase: C6Y53_14340.
- Thiamin diphosphate <=> Thiamin monophosphate. Thiamin diphosphate + H2O <=> Thiamin monophosphate + Orthophosphate (R00615, EC 3.6.1.-). Catalysed by ribosome biogenesis GTPase / thiamine phosphate phosphatase: rsgA.
- Thiamin diphosphate <=> Thiamin triphosphate. Thiamin diphosphate + ADP <=> Thiamin triphosphate + AMP (R11319, EC 2.7.4.3). Catalysed by adenylate kinase: C6Y53_10455, C6Y53_16500.
- Inositol 1-phosphate <=> myo-Inositol. Inositol 1-phosphate + H2O <=> myo-Inositol + Orthophosphate (R01185, EC 3.1.3.25). Catalysed by myo-inositol-1(or 4)-monophosphatase: C6Y53_00660, C6Y53_06620.
- 4-Hydroxybenzoate <=> 3,4-Dihydroxybenzoate. 4-Hydroxybenzoate + Oxygen + NADPH + H+ <=> 3,4-Dihydroxybenzoate + NADP+ + H2O (R01298, EC 1.14.13.2). Catalysed by p-hydroxybenzoate 3-monooxygenase: pobA (C6Y53_16030).
- 2-Polyprenyl-6-methoxyphenol <=> 2-Polyprenyl-6-methoxy-1,4-benzoquinone. 2-Polyprenyl-6-methoxyphenol + Oxygen <=> 2-Polyprenyl-6-methoxy-1,4-benzoquinone + H2O (R08773, EC 1.14.13.-). Catalysed by 2-octaprenyl-6-methoxyphenol hydroxylase: C6Y53_05270, C6Y53_15745.
- 2-Polyprenyl-6-methoxy-1,4-benzoquinone <=> 2-Polyprenyl-3-methyl-6-methoxy-1,4-benzoquinone. 2-Polyprenyl-6-methoxy-1,4-benzoquinone + S-Adenosyl-L-methionine <=> 2-Polyprenyl-3-methyl-6-methoxy-1,4-benzoquinone + S-Adenosyl-L-homocysteine (R08774). Catalysed by demethylmenaquinone methyltransferase / 2-methoxy-6-polyprenyl-1,4-benzoquinol methylase: ubiE.
- meso-2,6-Diaminoheptanedioate <=> UDP-N-acetylmuramoyl-L-alanyl-gamma-D-glutamyl-meso-2,6-diaminopimelate. ATP + UDP-N-acetylmuramoyl-L-alanyl-D-glutamate + meso-2,6-Diaminoheptanedioate <=> ADP + Orthophosphate + UDP-N-acetylmuramoyl-L-alanyl-gamma-D-glutamyl-meso-2,6-diaminopimelate (R02788, EC 6.3.2.13). Catalysed by UDP-N-acetylmuramoyl-L-alanyl-D-glutamate--2,6-diaminopimelate ligase: C6Y53_02775.
- UDP-N-acetylmuramoyl-L-alanyl-gamma-D-glutamyl-meso-2,6-diaminopimelate <=> UDP-N-acetylmuramoyl-L-alanyl-D-glutamyl-6-carboxy-L-lysyl-D-alanyl-D-alanine. ATP + UDP-N-acetylmuramoyl-L-alanyl-gamma-D-glutamyl-meso-2,6-diaminopimelate + D-Alanyl-D-alanine <=> ADP + Orthophosphate + UDP-N-acetylmuramoyl-L-alanyl-D-glutamyl-6-carboxy-L-lysyl-D-alanyl-D-alanine (R04617, EC 6.3.2.10). Catalysed by UDP-N-acetylmuramoyl-tripeptide--D-alanyl-D-alanine ligase: murF (C6Y53_02770).
- UDP-N-acetylmuramoyl-L-alanyl-D-glutamyl-6-carboxy-L-lysyl-D-alanyl-D-alanine <=> Undecaprenyl-diphospho-N-acetylmuramoyl-L-alanyl-D-glutamyl-meso-2,6-diaminopimeloyl-D-alanyl-D-alanine. UDP-N-acetylmuramoyl-L-alanyl-D-glutamyl-6-carboxy-L-lysyl-D-alanyl-D-alanine + di-trans,poly-cis-Undecaprenyl phosphate <=> UMP + Undecaprenyl-diphospho-N-acetylmuramoyl-L-alanyl-D-glutamyl-meso-2,6-diaminopimeloyl-D-alanyl-D-alanine (R05630, EC 2.7.8.13). Catalysed by phospho-N-acetylmuramoyl-pentapeptide-transferase: C6Y53_02765.
- Undecaprenyl-diphospho-N-acetylmuramoyl-L-alanyl-D-glutamyl-meso-2,6-diaminopimeloyl-D-alanyl-D-alanine <=> Undecaprenyl-diphospho-N-acetylmuramoyl-(N-acetylglucosamine)-L-alanyl-D-glutamyl-meso-2,6-diaminopimeloyl-D-alanyl-D-alanine. Undecaprenyl-diphospho-N-acetylmuramoyl-L-alanyl-D-glutamyl-meso-2,6-diaminopimeloyl-D-alanyl-D-alanine + UDP-N-acetyl-alpha-D-glucosamine <=> Undecaprenyl-diphospho-N-acetylmuramoyl-(N-acetylglucosamine)-L-alanyl-D-glutamyl-meso-2,6-diaminopimeloyl-D-alanyl-D-alanine + UDP (R05032, EC 2.4.1.227). Catalysed by UDP-N-acetylglucosamine--N-acetylmuramyl-(pentapeptide) pyrophosphoryl-undecaprenol N-acetylglucosamine transferase: C6Y53_02745.
- UDP-glucose <=> D-Glucose 1-phosphate. UDP-glucose + H2O <=> UMP + D-Glucose 1-phosphate (R00287, EC 3.6.1.9). Catalysed by nucleoside triphosphate diphosphatase: mazG.
- D-Glucuronolactone <=> D-Glucarate. D-Glucuronolactone + NAD+ + 2 H2O <=> D-Glucarate + NADH + H+ (R02957, EC 1.2.1.3). Catalysed by aldehyde dehydrogenase (NAD+): C6Y53_08635, C6Y53_08765, C6Y53_13425.
- 3-Dehydro-L-gulonate <=> 3-Dehydro-L-gulonate 6-phosphate. 3-Dehydro-L-gulonate + ATP <=> 3-Dehydro-L-gulonate 6-phosphate + ADP (R07127, EC 2.7.1.53). Catalysed by L-xylulokinase: C6Y53_07255.
- L-Xylulose <=> L-Xylulose 5-phosphate. ATP + L-Xylulose <=> ADP + L-Xylulose 5-phosphate (R01901, EC 2.7.1.53). Catalysed by L-xylulokinase: C6Y53_07255.
- O-Succinyl-L-homoserine <=> L-Homocysteine. O-Succinyl-L-homoserine + Hydrogen sulfide <=> L-Homocysteine + Succinate (R01288, EC 2.5.1.-). Catalysed by O-succinylhomoserine sulfhydrylase: metZ (C6Y53_04010).
- Indole-3-acetaldehyde <=> Indole-3-acetate. Indole-3-acetaldehyde + NAD+ + H2O <=> Indole-3-acetate + NADH + H+ (R02678, EC 1.2.1.3). Catalysed by aldehyde dehydrogenase (NAD+): C6Y53_08635, C6Y53_08765, C6Y53_13425.
- (Indol-3-yl)acetamide <=> Indole-3-acetate. (Indol-3-yl)acetamide + H2O <=> Indole-3-acetate + Ammonia (R03096, EC 3.5.1.4). Catalysed by amidase: C6Y53_02280, C6Y53_07230, C6Y53_14310, C6Y53_16185.
- (Indol-3-yl)acetamide <=> 3-Indoleacetonitrile. (Indol-3-yl)acetamide <=> 3-Indoleacetonitrile + H2O (R04020, EC 4.2.1.84). Catalysed by nitrile hydratase subunit alpha: nthA (C6Y53_01375); nitrile hydratase subunit beta: nthB (C6Y53_01370).
- Phenylacetyl-CoA <=> Phenylacetic acid. Phenylacetyl-CoA + H2O <=> Phenylacetic acid + CoA (R09840, EC 3.1.2.-). Catalysed by acyl-CoA thioesterase: paaI (C6Y53_05665).
- L-Formylkynurenine <=> Formylanthranilate. L-Formylkynurenine + H2O <=> Formylanthranilate + L-Alanine (R03936, EC 3.7.1.3). Catalysed by kynureninase: kynU.
- Formylanthranilate <=> Anthranilate. Formylanthranilate + H2O <=> Formate + Anthranilate (R00988, EC 3.5.1.9). Catalysed by arylformamidase: C6Y53_08970, C6Y53_20810.
- Anthranilate <=> L-Kynurenine. L-Kynurenine + H2O <=> Anthranilate + L-Alanine (R00987, EC 3.7.1.3). Catalysed by kynureninase: kynU.
- 3-Hydroxyanthranilate <=> Cinnavalininate. 2 3-Hydroxyanthranilate + 4 Oxygen <=> Cinnavalininate + 2 Superoxide + 2 Hydrogen peroxide + 2 H+ (R02670, EC 1.11.1.21). Catalysed by catalase-peroxidase: katG.
- Nicotinate D-ribonucleotide <=> Nicotinate. Nicotinate D-ribonucleotide + Diphosphate + ADP + Orthophosphate <=> Nicotinate + 5-Phospho-alpha-D-ribose 1-diphosphate + ATP + H2O + H+ (R01724, EC 6.3.4.21). Catalysed by nicotinate phosphoribosyltransferase: pncB (C6Y53_07690).
- Nicotinate <=> Nicotinamide. Nicotinamide + H2O <=> Nicotinate + Ammonia (R01268, EC 3.5.1.19). Catalysed by nicotinamidase/pyrazinamidase: pncA (C6Y53_07700).
- Nicotinate D-ribonucleotide <=> Deamino-NAD+. Deamino-NAD+ + H2O <=> AMP + Nicotinate D-ribonucleotide (R03004, EC 3.6.1.22, 3.6.1.9). Catalysed by NAD+ diphosphatase: nudC (C6Y53_08520); nucleoside triphosphate diphosphatase: mazG.
- Nicotinate D-ribonucleotide <=> Nicotinate D-ribonucleoside. Nicotinate D-ribonucleotide + H2O <=> Nicotinate D-ribonucleoside + Orthophosphate (R03346, EC 3.1.3.5). Catalysed by 5'/3'-nucleotidase: surE; 5'-nucleotidase / UDP-sugar diphosphatase: C6Y53_17695.
- Nicotinate D-ribonucleoside <=> Nicotinate. Nicotinate D-ribonucleoside + Orthophosphate <=> Nicotinate + alpha-D-Ribose 1-phosphate + H+ (R02295, EC 2.4.2.1). Catalysed by purine-nucleoside phosphorylase: deoD.
- NAD+ <=> NADP+. ATP + NAD+ <=> ADP + NADP+ (R00104, EC 2.7.1.23). Catalysed by NAD+ kinase: C6Y53_14305.
- NAD+ <=> Nicotinamide. NAD+ + Histone N6-acetyl-L-lysine + H2O <=> Nicotinamide + Histone-L-lysine + O-Acetyl-ADP-ribose + H+ (R10633, EC 2.3.1.286). Catalysed by NAD-dependent protein deacetylase/lipoamidase: C6Y53_14265.
- NAD+ <=> Nicotinamide. NAD+ + Protein N6-acetyl-L-lysine + H2O <=> Nicotinamide + Protein lysine + O-Acetyl-ADP-ribose + H+ (R10634, EC 2.3.1.286). Catalysed by NAD-dependent protein deacetylase/lipoamidase: C6Y53_14265.
- NAD+ <=> NADP+. NADPH + NAD+ + H+ <=> NADP+ + NADH + H+ (R13176, EC 7.1.1.1). Catalysed by proton-translocating NAD(P)+ transhydrogenase subunit alpha: C6Y53_11975; proton-translocating NAD(P)+ transhydrogenase subunit beta: C6Y53_11980.
- dGDP <=> dGTP. dGTP + Pyruvate <=> dGDP + Phosphoenolpyruvate (R01858, EC 2.7.1.40). Catalysed by pyruvate kinase: pyk.
- dGDP <=> dGMP. ATP + dGMP <=> ADP + dGDP (R02090, EC 2.7.4.8). Catalysed by guanylate kinase: C6Y53_01090.
- dCDP <=> dCMP. ATP + dCMP <=> ADP + dCDP (R01665, EC 2.7.4.25). Catalysed by CMP/dCMP kinase: C6Y53_10870.
- 4-Methyl-2-oxopentanoate <=> L-Leucine. L-Leucine + H2O + NAD+ <=> 4-Methyl-2-oxopentanoate + Ammonia + NADH + H+ (R01088, EC 1.4.1.9). Catalysed by leucine dehydrogenase: C6Y53_04145.
- Links Enzyme N6-(lipoyl)lysine + 4-Methyl-2-oxopentanoate and [Dihydrolipoyllysine-residue (2-methylpropanoyl)transferase] S-(3-methylbutanoyl)dihydrolipoyllysine. 4-Methyl-2-oxopentanoate + Enzyme N6-(lipoyl)lysine <=> [Dihydrolipoyllysine-residue (2-methylpropanoyl)transferase] S-(3-methylbutanoyl)dihydrolipoyllysine + CO2 (R01702, EC 1.2.4.4). Catalysed by 2-oxoisovalerate dehydrogenase E1 component: C6Y53_06765.
- L-Alanine <=> Pyruvate. L-Alanine + NAD+ + H2O <=> Pyruvate + Ammonia + NADH + H+ (R00396, EC 1.4.1.1). Catalysed by alanine dehydrogenase: ald (C6Y53_10175).
- L-Alanine <=> D-Alanine (R00401, EC 5.1.1.1). Catalysed by alanine racemase: alr (C6Y53_04640).
- Formate <=> CO2. Formate + NAD+ <=> H+ + CO2 + NADH (R00519, EC 1.17.1.9). Catalysed by formate dehydrogenase major subunit: C6Y53_00870, C6Y53_08600; formate dehydrogenase iron-sulfur subunit: C6Y53_00875; formate dehydrogenase subunit gamma: C6Y53_00880; formate dehydrogenase beta subunit: C6Y53_04045.
- 4-Guanidinobutanamide <=> 4-Guanidinobutanoate. 4-Guanidinobutanamide + H2O <=> 4-Guanidinobutanoate + Ammonia (R03180, EC 3.5.1.4). Catalysed by amidase: C6Y53_02280, C6Y53_07230, C6Y53_14310, C6Y53_16185.
- D-Arginine <=> 5-Guanidino-2-oxopentanoate. D-Arginine + 2-Oxo acid <=> 5-Guanidino-2-oxopentanoate + D-Amino acid (R02924, EC 2.6.1.21). Catalysed by D-alanine transaminase: C6Y53_06925.
- L-Arginine <=> 5-Guanidino-2-oxopentanoate. L-Arginine + Pyruvate <=> 5-Guanidino-2-oxopentanoate + L-Alanine (R08197, EC 2.6.1.84). Catalysed by arginine:pyruvate transaminase: C6Y53_09510.
- Indole <=> L-Tryptophan. L-Serine + Indole <=> L-Tryptophan + H2O (R00674, EC 4.2.1.20). Catalysed by tryptophan synthase alpha chain: C6Y53_15440; tryptophan synthase beta chain: trpB.
- Pyridoxal phosphate <=> Pyridoxamine phosphate. Pyridoxamine phosphate + H2O + Oxygen <=> Pyridoxal phosphate + Ammonia + Hydrogen peroxide (R00277, EC 1.4.3.5). Catalysed by pyridoxamine 5'-phosphate oxidase: pdxH.
- O-Phospho-L-serine <=> L-Cysteine. O-Phospho-L-serine + Hydrogen sulfide <=> L-Cysteine + Orthophosphate (R07274, EC 2.5.1.47). Catalysed by cysteine synthase: C6Y53_07685, C6Y53_11075.
- Thymine <=> Thymidine. Thymidine + Orthophosphate <=> Thymine + 2-Deoxy-D-ribose 1-phosphate (R01570, EC 2.4.2.4). Catalysed by thymidine phosphorylase: C6Y53_14330.
- Thymidine <=> dTMP. ATP + Thymidine <=> ADP + dTMP (R01567, EC 2.7.1.21). Catalysed by thymidine kinase: C6Y53_02625.
- dTTP <=> dTMP. dTTP + H2O <=> dTMP + Diphosphate (R11323, EC 3.6.1.9, 3.6.1.-). Catalysed by nucleoside triphosphate diphosphatase: mazG; nucleoside triphosphate pyrophosphatase: C6Y53_09105, maf.
- Thymidine <=> dTMP. dTMP + H2O <=> Thymidine + Orthophosphate (R01569, EC 3.1.3.5, 3.1.3.89). Catalysed by 5'/3'-nucleotidase: surE; 5'-nucleotidase: C6Y53_05325; 5'-nucleotidase / UDP-sugar diphosphatase: C6Y53_17695.
- Pimeloyl-CoA <=> 6-Carboxyhex-2-enoyl-CoA. Pimeloyl-CoA + NAD+ <=> 6-Carboxyhex-2-enoyl-CoA + NADH + H+ (R05311, EC 1.3.1.62). Catalysed by pimeloyl-CoA dehydrogenase large subunit: C6Y53_08110; pimeloyl-CoA dehydrogenase small subunit: C6Y53_08105.
- 3-Hydroxypimeloyl-CoA <=> 3-Oxopimeloyl-CoA. 3-Hydroxypimeloyl-CoA + NAD+ <=> 3-Oxopimeloyl-CoA + NADH + H+ (R05305, EC 1.1.1.35). Catalysed by 3-hydroxyacyl-CoA dehydrogenase / enoyl-CoA hydratase / 3-hydroxybutyryl-CoA epimerase: C6Y53_09885, C6Y53_17575; 3-hydroxyacyl-CoA dehydrogenase: C6Y53_08115.
- 3-Oxopimeloyl-CoA <=> Glutaryl-CoA. 3-Oxopimeloyl-CoA + CoA <=> Glutaryl-CoA + Acetyl-CoA (R05586, EC 2.3.1.16). Catalysed by acetyl-CoA acyltransferase: C6Y53_18430.
- Biotin <=> Biotinyl-5'-AMP. ATP + Biotin <=> Diphosphate + Biotinyl-5'-AMP (R01074, EC 6.3.4.15). Catalysed by BirA family transcriptional regulator, biotin operon repressor / biotin---[acetyl-CoA-carboxylase] ligase: C6Y53_05390.
- Biotinyl-5'-AMP <=> Holo-[carboxylase]. Biotinyl-5'-AMP + Apo-[carboxylase] <=> AMP + Holo-[carboxylase] (R05145, EC 6.3.4.15). Catalysed by BirA family transcriptional regulator, biotin operon repressor / biotin---[acetyl-CoA-carboxylase] ligase: C6Y53_05390.
- (S)-Allantoin <=> (R)(-)-Allantoin (R03925, EC 5.1.99.3). Catalysed by allantoin racemase: C6Y53_12540.
- (S)-Ureidoglycine <=> (S)-Ureidoglycolate. (S)-Ureidoglycine + H2O <=> (S)-Ureidoglycolate + Ammonia (R05554, EC 3.5.3.26). Catalysed by (S)-ureidoglycine aminohydrolase: C6Y53_14025.
- (S)-Ureidoglycolate <=> Urea. (S)-Ureidoglycolate <=> Glyoxylate + Urea (R00776, EC 4.3.2.3). Catalysed by ureidoglycolate lyase: C6Y53_13965.
- HCO3- <=> CO2. HCO3- + H+ <=> CO2 + H2O (R10092, EC 4.2.1.1). Catalysed by carbonic anhydrase: C6Y53_05640; carbonic anhydrase: C6Y53_01085.
- 4a-Hydroxytetrahydrobiopterin <=> Dihydrobiopterin. 4a-Hydroxytetrahydrobiopterin <=> Dihydrobiopterin + H2O (R04734, EC 4.2.1.96). Catalysed by 4a-hydroxytetrahydrobiopterin dehydratase: C6Y53_14950.
- L-Ornithine <=> L-Proline. L-Ornithine <=> L-Proline + Ammonia (R00671, EC 4.3.1.12). Catalysed by ornithine cyclodeaminase: C6Y53_00125.
- Sphinganine 1-phosphate <=> Ethanolamine phosphate. Sphinganine 1-phosphate <=> Ethanolamine phosphate + Hexadecanal (R02464, EC 4.1.2.27). Catalysed by sphinganine-1-phosphate aldolase: C6Y53_02860.
- Galactosylceramide <=> Sulfatide. Sulfatide + H2O <=> Galactosylceramide + Sulfate (R04856, EC 3.1.6.1). Catalysed by arylsulfatase: C6Y53_02295, C6Y53_11275.
- 2-Hydroxyhepta-2,4-dienedioate <=> 2,4-Dihydroxyhept-2-enedioate. 2-Hydroxyhepta-2,4-dienedioate + H2O <=> 2,4-Dihydroxyhept-2-enedioate (R06897, EC 4.2.1.-). Catalysed by 2-oxo-hept-3-ene-1,7-dioate hydratase: hpaH (C6Y53_10935).
- 2-Oxohept-3-enedioate <=> 2,4-Dihydroxyhept-2-enedioate. 2-Oxohept-3-enedioate + H2O <=> 2,4-Dihydroxyhept-2-enedioate (R04132, EC 4.2.1.-). Catalysed by 2-oxo-hept-3-ene-1,7-dioate hydratase: hpaH.
- Methylamine <=> Formaldehyde. Methylamine + H2O + 2 Amicyanin <=> Formaldehyde + Ammonia + 2 Reduced amicyanin + 2 H+ (R00606, EC 1.4.9.1). Catalysed by quinohemoprotein amine dehydrogenase: peaA (C6Y53_00400).
- S-(Hydroxymethyl)glutathione <=> S-Formylglutathione. S-(Hydroxymethyl)glutathione + NAD+ <=> S-Formylglutathione + NADH + H+ (R06983, EC 1.1.1.284). Catalysed by S-(hydroxymethyl)glutathione dehydrogenase / alcohol dehydrogenase: C6Y53_05690.
- S-Formylglutathione <=> Formate. S-Formylglutathione + H2O <=> Formate + Glutathione (R00527, EC 3.1.2.12). Catalysed by S-formylglutathione hydrolase: fghA (C6Y53_05715).
- N-Methyl-L-glutamate <=> Formaldehyde. N-Methyl-L-glutamate + Acceptor + H2O <=> L-Glutamate + Formaldehyde + Reduced acceptor (R00609, EC 1.5.99.5). Catalysed by methylglutamate dehydrogenase subunit A: C6Y53_00030; methylglutamate dehydrogenase subunit B: C6Y53_00025; methylglutamate dehydrogenase subunit C: C6Y53_00020; methylglutamate dehydrogenase subunit D: C6Y53_00015.
- Methyl acetate <=> Acetate. Methyl acetate + H2O <=> Acetate + Methanol (R10705, EC 3.1.1.114). Catalysed by methyl acetate hydrolase: C6Y53_06970.
- Molybdoenzyme molybdenum cofactor <=> Guanylyl molybdenum cofactor. Molybdoenzyme molybdenum cofactor + GTP <=> Guanylyl molybdenum cofactor + Diphosphate (R11581, EC 2.7.7.77). Catalysed by molybdenum cofactor guanylyltransferase: mobA (C6Y53_12265).
- Molybdoenzyme molybdenum cofactor <=> Cytidylyl molybdenum cofactor. Molybdoenzyme molybdenum cofactor + CTP <=> Cytidylyl molybdenum cofactor + Diphosphate (R11582, EC 2.7.7.76). Catalysed by molybdenum cofactor cytidylyltransferase: C6Y53_04595, C6Y53_16535.
- 5-Oxoproline <=> L-Glutamate. ATP + 5-Oxoproline + 2 H2O <=> ADP + Orthophosphate + L-Glutamate (R00251, EC 3.5.2.9). Catalysed by 5-oxoprolinase (ATP-hydrolysing) subunit A: C6Y53_04820; 5-oxoprolinase (ATP-hydrolysing) subunit B: C6Y53_04810; 5-oxoprolinase (ATP-hydrolysing) subunit C: C6Y53_04815.
- Propanoate <=> Propanoyl-CoA. ATP + Propanoate + CoA <=> AMP + Diphosphate + Propanoyl-CoA (R00925, EC 6.2.1.1, 6.2.1.17). Catalysed by acetyl-CoA synthetase: acs; propionyl-CoA synthetase: C6Y53_14315.
- Propanoate <=> Propanoyl-CoA. Acetyl-CoA + Propanoate <=> Acetate + Propanoyl-CoA (R00928, EC 2.8.3.1). Catalysed by propionate CoA-transferase: C6Y53_02440.
- Propanoate <=> Propanoyl phosphate. ATP + Propanoate <=> ADP + Propanoyl phosphate (R01353, EC 2.7.2.1). Catalysed by acetate kinase: C6Y53_10730.
- myo-Inositol 4-phosphate <=> myo-Inositol. myo-Inositol 4-phosphate + H2O <=> myo-Inositol + Orthophosphate (R01186, EC 3.1.3.25). Catalysed by myo-inositol-1(or 4)-monophosphatase: C6Y53_00660, C6Y53_06620.
- 4-Aminobutyraldehyde <=> 4-Aminobutanoate. 4-Aminobutyraldehyde + NADP+ + H2O <=> 4-Aminobutanoate + NADPH + H+ (R01986, EC 1.2.1.3). Catalysed by aldehyde dehydrogenase (NAD+): C6Y53_08635, C6Y53_08765, C6Y53_13425.
- 4-Aminobutyraldehyde <=> 4-Aminobutanoate. 4-Aminobutyraldehyde + NAD+ + H2O <=> 4-Aminobutanoate + NADH + H+ (R02549, EC 1.2.1.3). Catalysed by aldehyde dehydrogenase (NAD+): C6Y53_08635, C6Y53_08765, C6Y53_13425.
- Putrescine <=> 4-Aminobutyraldehyde. Putrescine + Pyruvate <=> 4-Aminobutyraldehyde + L-Alanine (R08714, EC 2.6.1.113). Catalysed by putrescine---pyruvate transaminase: C6Y53_13265.
- 5-Hydroxy-N-formylkynurenine <=> 5-Hydroxykynurenine. 5-Hydroxy-N-formylkynurenine + H2O <=> 5-Hydroxykynurenine + Formate (R04911, EC 3.5.1.9). Catalysed by arylformamidase: C6Y53_08970, C6Y53_20810.
- 3,4-Dihydroxymandelaldehyde <=> 3,4-Dihydroxyphenylethyleneglycol. 3,4-Dihydroxyphenylethyleneglycol + NAD+ <=> 3,4-Dihydroxymandelaldehyde + NADH + H+ (R04880, EC 1.1.1.1). Catalysed by S-(hydroxymethyl)glutathione dehydrogenase / alcohol dehydrogenase: C6Y53_05690.
- Creatine <=> Sarcosine. Creatine + H2O <=> Sarcosine + Urea (R01566, EC 3.5.3.3). Catalysed by creatinase: C6Y53_08965.
- Creatinine <=> Creatine. Creatinine + H2O <=> Creatine (R01884, EC 3.5.2.10). Catalysed by creatinine amidohydrolase: C6Y53_12095.
- Creatinine <=> N-Methylhydantoin. Creatinine + H2O <=> N-Methylhydantoin + Ammonia (R02922, EC 3.5.4.21). Catalysed by cytosine/creatinine deaminase: C6Y53_00160.
- N-Methylhydantoin <=> N-Carbamoylsarcosine. ATP + N-Methylhydantoin + 2 H2O <=> ADP + Orthophosphate + N-Carbamoylsarcosine (R03187, EC 3.5.2.14). Catalysed by N-methylhydantoinase A: C6Y53_13730, C6Y53_14580, C6Y53_20830; N-methylhydantoinase B: C6Y53_13725, C6Y53_14575, C6Y53_20825.
- L-Glutamate 5-semialdehyde <=> L-Glutamate. L-Glutamate 5-semialdehyde + NAD+ + H2O <=> L-Glutamate + NADH + H+ (R00245, EC 1.2.1.88). Catalysed by RHH-type transcriptional regulator, proline utilization regulon repressor / proline dehydrogenase / delta 1-pyrroline-5-carboxylate dehydrogenase: putA.
- 3'-Phosphoadenylyl sulfate <=> Adenylyl sulfate. 3'-Phosphoadenylyl sulfate + H2O <=> Adenylyl sulfate + Orthophosphate (R00508, EC 3.1.3.7). Catalysed by 3'(2'), 5'-bisphosphate nucleotidase: cysQ (C6Y53_09425).
- Galactitol <=> D-Tagatose. Galactitol + NAD+ <=> D-Tagatose + NADH + H+ (R02928, EC 1.1.1.16). Catalysed by galactitol 2-dehydrogenase / sorbitol dehydrogenase: C6Y53_06840.
- sn-Glycerol 3-phosphate <=> Glycerone phosphate. sn-Glycerol 3-phosphate + NAD+ <=> Glycerone phosphate + NADH + H+ (R00842, EC 1.1.1.94). Catalysed by glycerol-3-phosphate dehydrogenase (NAD(P)+): C6Y53_05355.
- sn-Glycerol 3-phosphate <=> Glycerone phosphate. sn-Glycerol 3-phosphate + NADP+ <=> Glycerone phosphate + NADPH + H+ (R00844, EC 1.1.1.94). Catalysed by glycerol-3-phosphate dehydrogenase (NAD(P)+): C6Y53_05355.
- sn-Glycerol 3-phosphate <=> Glycerol. ATP + Glycerol <=> ADP + sn-Glycerol 3-phosphate (R00847, EC 2.7.1.30). Catalysed by glycerol kinase: glpK (C6Y53_13450).
- sn-Glycerol 3-phosphate <=> Glycerone phosphate. sn-Glycerol 3-phosphate + FAD <=> Glycerone phosphate + FADH2 (R00848, EC 1.1.5.3). Catalysed by glycerol-3-phosphate dehydrogenase: C6Y53_03290, C6Y53_07265.
- sn-Glycerol 3-phosphate <=> 1-Acyl-sn-glycerol 3-phosphate. Acyl phosphate + sn-Glycerol 3-phosphate <=> 1-Acyl-sn-glycerol 3-phosphate + Orthophosphate (R12241, EC 2.3.1.275). Catalysed by acyl phosphate:glycerol-3-phosphate acyltransferase: plsY (C6Y53_12140).
- N-Acetyl-D-glucosamine 6-phosphate <=> D-Glucosamine 6-phosphate. N-Acetyl-D-glucosamine 6-phosphate + H2O <=> D-Glucosamine 6-phosphate + Acetate (R02059, EC 3.5.1.25). Catalysed by N-acetylglucosamine-6-phosphate deacetylase: nagA (C6Y53_13395).
- CDP-diacylglycerol <=> Phosphatidylglycerophosphate. CDP-diacylglycerol + sn-Glycerol 3-phosphate <=> CMP + Phosphatidylglycerophosphate (R01801, EC 2.7.8.5). Catalysed by CDP-diacylglycerol---glycerol-3-phosphate 3-phosphatidyltransferase: pgsA (C6Y53_12025).
- Phosphatidylglycerophosphate <=> Phosphatidylglycerol. Phosphatidylglycerophosphate + H2O <=> Phosphatidylglycerol + Orthophosphate (R02029, EC 3.1.3.27). Catalysed by phosphatidylglycerophosphatase A: C6Y53_18255.
- Cardiolipin <=> Phosphatidylglycerol. 2 Phosphatidylglycerol <=> Cardiolipin + Glycerol (R07390, EC 2.7.8.-). Catalysed by cardiolipin synthase A/B: cls (C6Y53_18170).
- D-Glucose 6-phosphate <=> D-Glucose. ATP + D-Glucose <=> ADP + D-Glucose 6-phosphate (R00299, EC 2.7.1.2). Catalysed by glucokinase: C6Y53_15510.
- D-Glucose 6-phosphate <=> D-Fructose 6-phosphate (R00771, EC 5.3.1.9). Catalysed by glucose-6-phosphate isomerase: C6Y53_01195.
- D-Ornithine <=> 5-Amino-2-oxopentanoic acid. D-Ornithine + 2-Oxo acid <=> 5-Amino-2-oxopentanoic acid + D-Amino acid (R02459, EC 2.6.1.21). Catalysed by D-alanine transaminase: C6Y53_06925.
- Glutathione <=> Cys-Gly. Glutathione + H2O <=> Cys-Gly + L-Glutamate (R00494, EC 3.4.19.13). Catalysed by gamma-glutamyltranspeptidase / glutathione hydrolase: C6Y53_07100, C6Y53_08700, ggt (C6Y53_11515), ggt (C6Y53_15715).
- Cys-Gly <=> Glycine + L-Cysteine. Cys-Gly + H2O <=> L-Cysteine + Glycine (R00899, EC 3.4.11.1, 3.4.11.2). Catalysed by leucyl aminopeptidase: C6Y53_05650, C6Y53_11545, C6Y53_18625; aminopeptidase N: pepN (C6Y53_13825).
- Glutathione <=> (5-L-Glutamyl)-L-amino acid. Glutathione + L-Amino acid <=> Cys-Gly + (5-L-Glutamyl)-L-amino acid (R01262, EC 2.3.2.2). Catalysed by gamma-glutamyltranspeptidase / glutathione hydrolase: C6Y53_07100, C6Y53_08700, ggt.
- Glutathione <=> R-S-Glutathione. RX + Glutathione <=> Halide + R-S-Glutathione (R03522, EC 2.5.1.18). Catalysed by glutathione S-transferase: C6Y53_01520, C6Y53_01685, C6Y53_07935, C6Y53_08370, C6Y53_10735, C6Y53_11795, C6Y53_15630, C6Y53_17585, C6Y53_20460.
- R-S-Glutathione <=> R-S-Cysteinylglycine. R-S-Glutathione + H2O <=> R-S-Cysteinylglycine + L-Glutamate (R03916, EC 2.3.2.2). Catalysed by gamma-glutamyltranspeptidase / glutathione hydrolase: C6Y53_07100, C6Y53_08700, ggt.
- R-S-Cysteinylglycine <=> S-Substituted L-cysteine. R-S-Cysteinylglycine + H2O <=> S-Substituted L-cysteine + Glycine (R04951, EC 3.4.11.1, 3.4.11.2). Catalysed by leucyl aminopeptidase: C6Y53_05650, C6Y53_11545, C6Y53_18625; aminopeptidase N: pepN.

The pathway described above: Metabolic pathways - Pukyongiella litopenaei
KEGG pathway thas01100
